Pathway: Bacterial chemotaxis - Pseudomonas oryzihabitans USDA-ARS-USMARC-56511
KEGG pathway por02030
Organism: Pseudomonas oryzihabitans USDA-ARS-USMARC-56511 (Prokaryotes > Bacteria > other Gammaproteobacteria > Pseudomonas)
Projected from a reference pathway through KEGG orthologs, so not all of it need apply to this organism.
Class: Cellular Processes > Cell motility

[Interactions and regulation (reference wiring, genes placed by orthology)]
- APT59_08615 [cheA]/APT59_14660 [cheA] activates APT59_08605 [cheY]/APT59_14670 [cheY], APT59_01820 [cheB]/APT59_08660 [cheB]/APT59_14655 [cheB] and APT59_08400 [cheV]/APT59_15130 [cheV] by phosphorylation.
- APT59_01820 [cheB]/APT59_08660 [cheB]/APT59_14655 [cheB] activates and inhibits APT59_00355 [mcp] group (APT59_00355 [mcp], APT59_00360 [mcp], APT59_00430 [mcp], APT59_01395 [mcp], APT59_01600 [mcp], APT59_03510 [mcp], APT59_03515 [mcp], APT59_04045 [mcp], APT59_04105 [mcp], APT59_04735 [mcp], APT59_05500 [mcp], APT59_05650 [mcp], APT59_06470 [mcp], APT59_08550 [mcp], APT59_08600 [mcp], APT59_08620 [mcp], APT59_08625 [mcp], APT59_08640 [mcp], APT59_08935 [mcp], APT59_08945 [mcp], APT59_10465 [mcp], APT59_11605 [mcp], APT59_12175 [mcp], APT59_12395 [mcp], APT59_12585 [mcp], APT59_13120 [mcp], APT59_15255 [mcp], APT59_16030 [mcp], APT59_17350 [mcp], APT59_18135 [mcp], APT59_18195 [mcp], APT59_18450 [mcp], APT59_18490 [mcp], APT59_19190 [mcp], APT59_19195 [mcp], APT59_20525 [mcp], APT59_21150 [mcp], APT59_21570 [mcp]) and APT59_09625 [aer] by demethylation.
- APT59_09625 [aer] activates the complex of APT59_08630 [cheW] group (APT59_08630 [cheW], APT59_08645 [cheW], APT59_08940 [cheW], APT59_14630 [cheW], APT59_14635 [cheW]) + APT59_08615 [cheA]/APT59_14660 [cheA].
- APT59_00355 [mcp] group activates the complex of APT59_08630 [cheW] group + APT59_08615 [cheA]/APT59_14660 [cheA].
- APT59_08605 [cheY]/APT59_14670 [cheY] acts indirectly on the complex of fliN + APT59_14730 [fliM] + APT59_14765 [fliG].
- The complex of fliN + APT59_14730 [fliM] + APT59_14765 [fliG] acts indirectly on the complex of motC/APT59_19675 [motA] + APT59_14645 [motB]/APT59_19670 [motB].
- APT59_08655 [cheD] activates APT59_00355 [mcp] group and APT59_09625 [aer].
- APT59_01815 [cheR]/APT59_08650 [cheR]/APT59_15125 [cheR] activates and inhibits APT59_00355 [mcp] group and APT59_09625 [aer] by methylation.
- APT59_14665 [cheZ] inhibits APT59_08605 [cheY]/APT59_14670 [cheY] by dephosphorylation.
- fliN inhibits APT59_08605 [cheY]/APT59_14670 [cheY] by dephosphorylation.
- D-Ribose activates APT59_00465 [rbsB]/APT59_11490 [rbsB]/APT59_12955 [rbsB].
- Dipeptide activates APT59_01145 [dppA] group (APT59_01145 [dppA], APT59_05855 [dppA], APT59_05860 [dppA], APT59_05865 [dppA]).

[Genes]
- APT59_00355: chemotaxis protein [K03406]
- APT59_00360: chemotaxis protein [K03406]
- APT59_00430: chemotaxis protein [K03406]
- APT59_01395: histidine kinase [K03406]
- APT59_01600: chemotaxis protein [K03406]
- APT59_03510: chemotaxis protein [K03406]
- APT59_03515: chemotaxis protein [K03406]
- APT59_04045: hypothetical protein [K03406]
- APT59_04105: chemotaxis protein [K03406]
- APT59_04735: chemotaxis protein [K03406]
- APT59_05500: chemotaxis protein [K03406]
- APT59_05650: hypothetical protein [K03406]
- APT59_06470: chemotaxis protein [K03406]
- APT59_08550: chemotaxis protein [K03406]
- APT59_08600: chemotaxis protein [K03406]
- APT59_08620: chemotaxis protein [K03406]
- APT59_08625: chemotaxis protein [K03406]
- APT59_08640: histidine kinase [K03406]
- APT59_08935: chemotaxis protein [K03406]
- APT59_08945: chemotaxis protein [K03406]
- APT59_10465: chemotaxis protein [K03406]
- APT59_11605: chemotaxis protein [K03406]
- APT59_12175: chemotaxis protein [K03406]
- APT59_12395: chemotaxis protein [K03406]
- APT59_12585: chemotaxis protein [K03406]
- APT59_13120: chemotaxis protein [K03406]
- APT59_15255: chemotaxis protein [K03406]
- APT59_16030: chemotaxis protein [K03406]
- APT59_17350: chemotaxis protein [K03406]
- APT59_18135: chemotaxis protein [K03406]
- APT59_18195: chemotaxis protein [K03406]
- APT59_18450: chemotaxis protein [K03406]
- APT59_18490: chemotaxis protein [K03406]
- APT59_19190: chemotaxis protein [K03406]
- APT59_19195: chemotaxis protein [K03406]
- APT59_20525: histidine kinase [K03406]
- APT59_21150: chemotaxis protein [K03406]
- APT59_21570: chemotaxis protein [K03406]
- APT59_09625: chemotaxis protein [K03776]
- APT59_00465: sugar ABC transporter substrate-binding protein [K10439]
- APT59_11490: LacI family transcriptional regulator [K10439]
- APT59_12955: LacI family transcriptional regulator [K10439]
- APT59_01145: peptide ABC transporter substrate-binding protein [K12368]
- APT59_05855: peptide ABC transporter substrate-binding protein [K12368]
- APT59_05860: peptide ABC transporter substrate-binding protein [K12368]
- APT59_05865: peptide ABC transporter substrate-binding protein [K12368]
- APT59_08615: chemotaxis protein CheA [K03407; EC 2.7.13.3]
- APT59_14660: chemotaxis protein CheA [K03407; EC 2.7.13.3]
- APT59_08630: chemotaxis protein CheW [K03408]
- APT59_08645: hypothetical protein [K03408]
- APT59_08940: chemotaxis protein CheW [K03408]
- APT59_14630: chemotaxis protein CheW [K03408]
- APT59_14635: chemotaxis protein CheW [K03408]
- APT59_08605: two-component system response regulator [K03413]
- APT59_14670: histidine kinase [K03413]
- APT59_14665: protein phosphatase [K03414]
- APT59_01820: chemotaxis protein CheB [K03412; EC 3.1.1.61, 3.5.1.44]
- APT59_08660: chemotaxis response regulator protein-glutamate methylesterase [K03412; EC 3.1.1.61, 3.5.1.44]
- APT59_14655: chemotaxis response regulator protein-glutamate methylesterase [K03412; EC 3.1.1.61, 3.5.1.44]
- APT59_08400: chemotaxis protein CheW [K03415]
- APT59_15130: chemotaxis protein CheW [K03415]
- APT59_08655: chemotaxis protein CheD [K03411; EC 3.5.1.44]
- APT59_01815: chemotaxis protein CheR [K00575; EC 2.1.1.80]
- APT59_08650: SAM-dependent methyltransferase [K00575; EC 2.1.1.80]
- APT59_15125: chemotaxis protein [K00575; EC 2.1.1.80]
- APT59_14765: flagellar motor switch protein FliG [K02410]
- APT59_14730: flagellar motor switch protein FliM [K02416]
- fliN (APT59_14725): flagellar motor switch protein [K02417]
- motC (APT59_14650): flagellar motor protein [K02556]
- APT59_19675: flagellar motor stator protein MotA [K02556]
- APT59_14645: flagellar motor protein MotD [K02557]
- APT59_19670: flagellar motor protein MotB [K02557]
